One subsystem of EMBL GEMs Pseudoglutamicibacter albus DNF00011, a genome-scale metabolic model of Pseudoglutamicibacter albus DNF00011: 3 reactions.
The model file names no subsystems; reactions are grouped by the subsystem or pathway that their identifiers have in BiGG, VMH, KEGG or MetaCyc, so a group may be only a fragment of its pathway.

1. 4-hydroxyphenylacetate transport via diffusion (extracellular to periplasm)
   4-Hydroxyphenylacetate [extracellular space] <-> 4-Hydroxyphenylacetate [periplasm]

2. Protoheme transport irreversible out via diffusion (periplasm to extracellular)
   Protoheme [periplasm] -> Protoheme [extracellular space]

3. Salmochelin S4 Fe III transport via ton system extracellular
   H+ [periplasm] + Salmochelin-S4-Fe-III [extracellular space] -> H+ [cytosol] + Salmochelin-S4-Fe-III [periplasm]

Subsystem: Transport, Outer Membrane